Coenzyme B Biosynthesis in Methanosarcina acetivorans C2A
Subsystem of Result_M_acetivorans_iMB745 (ankueken/SCC), a genome-scale metabolic model of Methanosarcina acetivorans C2A. It holds 18 reactions and 5 genes.
The model file names no subsystems; reactions are grouped by the subsystem or pathway that their identifiers have in BiGG, VMH, KEGG or MetaCyc, so a group may be only a fragment of its pathway.

1. AKGCAL, EC 4.1.3
   Acetyl-CoA + 2-Oxoglutarate → CoA + H+ + hacon-T  (cytosol)
   Genes: MA_RS17445

2. THACH
   H2O + hacon-T ⇌ S-homocitrate  (cytosol)

3. SHCD
   S-homocitrate ⇌ H2O + hacon-C  (cytosol)
   Genes: hacA and hacB

4. CHACH
   H2O + hacon-C ⇌ ihcit-T  (cytosol)
   Genes: hacA and hacB

5. TIHCD
   ihcit-T + NAD+ → CO2 + NADH + 2-oxohexanedioic acid  (cytosol)
   Genes: MA_RS19530

6. AKACAL
   Acetyl-CoA + H2O + 2-oxohexanedioic acid → (R)-(homo)2citrate + CoA + H+  (cytosol)
   Genes: MA_RS17445

7. RH2CD, EC 4.2.1.114
   (R)-(homo)2citrate ⇌ h2acon-C + H2O  (cytosol)
   Genes: hacA and hacB

8. CH2ACH, EC 4.2.1.114
   h2acon-C + H2O ⇌ (-)threo-iso(homo)2citrate  (cytosol)
   Genes: hacA and hacB

9. TIH2CD
   NAD+ + (-)threo-iso(homo)2citrate → CO2 + NADH + 2-oxoheptanedioic acid  (cytosol)
   Genes: MA_RS19530

10. AKPCAL
   Acetyl-CoA + H2O + 2-oxoheptanedioic acid → (R)-(homo)3citrate + CoA + H+  (cytosol)
   Genes: MA_RS17445

11. RH3CD, EC 4.2.1.114
   (R)-(homo)3citrate ⇌ H2O + h3acon-C  (cytosol)
   Genes: hacA and hacB

12. CH3ACH, EC 4.2.1.114
   H2O + h3acon-C ⇌ (-)threo-iso(homo)3citrate  (cytosol)
   Genes: hacA and hacB

13. TIH3CD
   NAD+ + (-)threo-iso(homo)3citrate → 2-oxooctanedioic acid + CO2 + NADH  (cytosol)
   Genes: MA_RS19530

14. AKSCAL
   2-oxooctanedioic acid + Acetyl-CoA + H2O → glyc-R + Pimeloyl-CoA  (cytosol)

15. AKSDC
   2-oxooctanedioic acid + H+ → 7-oxoheptanoic acid + CO2  (cytosol)

16. 7MHS
   7-oxoheptanoic acid + cys-L + H+ + NADH → 7-mercaptoheptanoic acid + NAD+ + ser-L  (cytosol)

17. 7MHTS
   7-mercaptoheptanoic acid + ATP + thr-L → 7-mercaptoheptanoylthreonine + ADP + H+ + Phosphate  (cytosol)

18. COBS, EC 2.7.1.-
   7-mercaptoheptanoylthreonine + ATP → ADP + Coenzyme b + H+  (cytosol)
   Genes: MA_RS01795